One subsystem of Mpul_harm (saranicolesousa/S4WC), a genome-scale metabolic model of an organism or community that the file does not name: 7 reactions and 6 genes.
The model file names no subsystems; reactions are grouped by the subsystem or pathway that their identifiers have in BiGG, VMH, KEGG or MetaCyc, so a group may be only a fragment of its pathway.

1. 1-(5-phospho-D-ribosyl)-ATP:diphosphate phospho-D-ribosyl-transferase (2.4.2.17)
   ATP(4-) + 5-O-phosphonato-alpha-D-ribofuranosyl diphosphate(5-) -> diphosphate(3-) + 1-(5-phospho-beta-D-ribosyl)-ATP(6-)  (cytosol)
   Genes: QBM88368.1

2. Phosphoribosyl-ATP pyrophosphohydrolase (3.6.1.31)
   water + 1-(5-phospho-beta-D-ribosyl)-ATP(6-) -> H+ + diphosphate(3-) + 1-(5-phosphonato-beta-D-ribosyl)-5'-AMP(4-)  (cytosol)
   Genes: QBM86695.1

3. 1-(5-phospho-D-ribosyl)-AMP 1.6-hydrolase (3.5.4.19)
   water + 1-(5-phosphonato-beta-D-ribosyl)-5'-AMP(4-) -> 1-(5-phospho-beta-D-ribosyl)-5-[(5-phospho-beta-D-ribosylamino)methylideneamino]imidazole-4-carboxamide(4-)  (cytosol)
   Genes: QBM86695.1

4. N-(5'-phospho-D-ribosylformimino)-5-amino-1- (5''-phospho-D-ribosyl)-4-imidazolecarboxamide ketol-isomerase (5.3.1.16)
   1-(5-phospho-beta-D-ribosyl)-5-[(5-phospho-beta-D-ribosylamino)methylideneamino]imidazole-4-carboxamide(4-) -> 5-[(5-phospho-1-deoxy-D-ribulos-1-ylimino)methylamino]-1-(5-phospho-beta-D-ribosyl)imidazole-4-carboxamide(4-)  (cytosol)
   Genes: QBM86128.1

5. D-erythro-1-(Imidazol-4-yl)glycerol 3-phosphate hydro-lyase (4.2.1.19)
   D-erythro-1-(imidazol-4-yl)glycerol 3-phosphate(2-) -> water + 3-(imidazol-4-yl)-2-oxopropyl phosphate(2-)  (cytosol)
   Genes: QBM88295.1

6. 5-Amino-2-oxopentanoate:2-oxoglutarate aminotransferase (2.6.1.9)
   L-glutamate + 3-(imidazol-4-yl)-2-oxopropyl phosphate(2-) -> 2-oxoglutarate + L-histidinol phosphate(1-)  (cytosol)
   Genes: QBM90117.1

7. L-histidinol-phosphate phosphohydrolase (3.1.3.15)
   water + L-histidinol phosphate(1-) -> L-histidinol(1+) + hydrogenphosphate  (cytosol)
   Genes: QBM87416.1

Subsystem: Histidine metabolism